One subsystem of bin_145 (David-Lee86/min-com-choc), a genome-scale metabolic model of an organism or community that the file does not name: 4 reactions and 2 genes.

1. dTDP-4-amino-4,6-dideoxy-D-galactose:2-oxoglutarate aminotransferase
   dTDP-4-amino-4,6-dideoxy-α-D-galactose + 2-oxoglutarate ⇌ dTDP-4-dehydro-6-deoxy-α-D-glucopyranose + L-glutamate  (cytosol)
   Genes: (bin_145_contig22_52772_54094_+) or (bin_145_contig22_54118_54375_+)

2. dTDP-4-amino-4,6-dideoxy-D-glucose acetyltransferase
   dTDP-4-amino-4,6-dideoxy-α-D-galactose + acetyl-CoA → H+ + dTDP-4-acetamido-α-D-fucose + coenzyme A  (cytosol)

3. dTTP:alpha-D-glucose-1-phosphate thymidylyltransferase
   dTTP + α-D-glucopyranose 1-phosphate + H+ → dTDP-α-D-glucose + diphosphate  (cytosol)

4. dTDPglucose 4,6-hydro-lyase
   dTDP-α-D-glucose → H2O + dTDP-4-dehydro-6-deoxy-α-D-glucopyranose  (cytosol)

Genes: bin_145_contig22_52772_54094_+, bin_145_contig22_54118_54375_+

Subsystem: dTDP-N-acetylthomosamine biosynthesis